AGORA2 Staphylococcus aureus M0306: Unassigned
Organism: Staphylococcus aureus M0306
5 reactions and 4 genes.

1. Propanoate:CoA ligase (AMP-forming) irreversible
   ATP + H+ + Propionate -> Propinol adenylate + Diphosphate  (cytosol)
   Genes: UGQ_RS12520

2. Propinol Adenylate:Coa Ligase (AMP-Forming) Ec:6.2.1.17 Ec:6.2.1.1
   Propinol adenylate + CoA <-> AMP + H+ + Propanoyl-CoA  (cytosol)
   Genes: UGQ_RS12520

3. ATP:(R)-Glycerate 3-Phosphotransferase Ec:2.7.1.31
   ATP + D-glycerate -> 3-Phospho-D-glycerate + ADP + H+  (cytosol)
   Genes: UGQ_RS07375 or UGQ_RS16020

4. Isocitrate:NADP+ Oxidoreductase (Decarboxylating) Ec:1.1.1.42
   Isocitrate + NADP+ <-> oxalatosuccinate(3-) + H+ + NADPH  (cytosol)
   Genes: UGQ_RS12330

5. Oxalosuccinate:NADP+ Oxidoreductase (Decarboxylating) Ec:1.1.1.42
   oxalatosuccinate(3-) + H+ -> 2-Oxoglutarate + CO2  (cytosol)
   Genes: UGQ_RS12330